AGORA2 Streptococcus pneumoniae GA49447: Starch and sucrose metabolism
Organism: Streptococcus pneumoniae GA49447
19 reactions and 7 genes.

- Maltose + maltotriose → D-glucose + Maltotetraose in the cytosol. Amylomaltase (maltotriose) (EC 2.4.1.25), encoded by SPAR113_RS14020.
- H2O + alpha-Methyl-D-glucoside ⇌ D-glucose + methanol in the cytosol. beta-glucosidase (methyl-alpha-D-glucoside) (EC 3.2.1.21), encoded by SPAR113_RS05090 or SPAR113_RS13470.
- H2O + beta-Methylglucoside ⇌ D-glucose + methanol in the cytosol. beta-glucosidase (EC 3.2.1.21), encoded by SPAR113_RS13470 or SPAR113_RS05090.
- Maltose + Maltotetraose → D-glucose + maltopentaose in the cytosol. Amylomaltase (maltotetraose) (EC 2.4.1.25), encoded by SPAR113_RS14020.
- Maltose + maltopentaose → D-glucose + Maltohexaose in the cytosol. Amylomaltase (maltopentaose) (EC 2.4.1.25), encoded by SPAR113_RS14020.
- Maltose + Maltohexaose → D-glucose + maltoheptaose in the cytosol. Amylomaltase (maltohexaose) (EC 2.4.1.25), encoded by SPAR113_RS14020.
- maltoheptaose + phosphate ⇌ D-Glucose 1-phosphate + Maltohexaose in the cytosol. Maltodextrin phosphorylase (maltoheptaose) (EC 2.4.1.1), encoded by SPAR113_RS14015.
- maltopentaose + phosphate ⇌ D-Glucose 1-phosphate + Maltotetraose in the cytosol. Maltodextrin phosphorylase (maltopentaose) (EC 2.4.1.1), encoded by SPAR113_RS14015.
- Maltohexaose + phosphate ⇌ D-Glucose 1-phosphate + maltopentaose in the cytosol. Maltodextrin phosphorylase (maltohexaose) (EC 2.4.1.1), encoded by SPAR113_RS14015.
- glycogen, structure 2 (glycogenin-1,6-{7[1,4-Glc], 4[1,4-Glc]}) + 8 H2O → 8 D-glucose + glycogen, structure 4 (glycogenin-1,6-{2[1,4-Glc], [1,4-Glc]}) in the extracellular space. Alpha-Amylase, Extracellular (Glygn2 -> Glygn4), no gene assigned.
- glycogen, structure 4 (glycogenin-1,6-{2[1,4-Glc], [1,4-Glc]}) + H2O → D-glucose + glycogen, structure 5 (glycogenin-2[1,4-Glc]) in the extracellular space. Oligo-1, 6-Glucosidase (Glygn4 -> Glygn5), Extracellular, no gene assigned.
- glycogen, structure 5 (glycogenin-2[1,4-Glc]) + H2O → Tyr-194 of apo-glycogenin protein (primer for glycogen synthesis) + Maltose in the extracellular space. Glucoamylase, Extracellular (Glygn5 -> Malt), no gene assigned.
- cellobiose + H2O → 2 D-glucose in the cytosol. 1,4-beta-D-Glucan glucohydrolase (EC 3.2.1.21), encoded by SPAR113_RS05090 or SPAR113_RS13470.
- H2O + Sucrose 6-phosphate → D-Fructose + D-Glucose 6-phosphate in the cytosol. beta-fructofuranosidase (EC 3.2.1.26), no gene assigned.
- ADP alpha-D-glucoside(2-) → ADP + Glycogen + H+ in the cytosol. glycogen synthase (ADPGlc) (EC 2.4.1.21), encoded by SPAR113_RS09150.
- Glycogen + phosphate → D-Glucose 1-phosphate in the cytosol. glycogen phosphorylase, encoded by SPAR113_RS14015.
- H2O + Maltose → 2 D-glucose in the cytosol. Alpha-Glucosidase (EC 3.2.1.20), encoded by SPAR113_RS05305.
- H2O + Maltose 6-phosphate → D-Glucose 6-phosphate + D-glucose in the cytosol. maltose-6-phosphate hydrolase (EC 3.2.1.122), no gene assigned.
- H2O + alpha,alpha-Trehalose 6-phosphate → D-Glucose 6-phosphate + D-glucose in the cytosol. trehalose-6-phosphate hydrolase (EC 3.2.1.93), encoded by SPAR113_RS12600.

Genes: SPAR113_RS14020, SPAR113_RS05090, SPAR113_RS13470, SPAR113_RS14015, SPAR113_RS09150, SPAR113_RS05305, SPAR113_RS12600